A KEGG organism pathway
Organism: Francisella tularensis subsp. novicida DPG 3A-IS (Prokaryotes > Bacteria > other Gammaproteobacteria > Francisella)
The steps and any description are KEGG's general ones. This genome's genes are matched to them by orthology.

Genes:
* rpoB (CH70_346): DNA-directed RNA polymerase, beta subunit [K03043; EC 2.7.7.6]
* rpoC (CH70_347): DNA-directed RNA polymerase, beta' subunit [K03046; EC 2.7.7.6]
* rpoA (CH70_1822): DNA-directed RNA polymerase, alpha subunit [K03040; EC 2.7.7.6]
* rpoA (CH70_528): DNA-directed RNA polymerase, alpha subunit [K03040; EC 2.7.7.6]
* rpoZ (CH70_1445): DNA-directed RNA polymerase, omega subunit [K03060; EC 2.7.7.6]

This pathway is RNA polymerase - Francisella tularensis subsp. novicida DPG 3A-IS.
KEGG pathway fty03020
Class: Genetic Information Processing > Transcription
